C_symbiosum (DriesClose/Validation-PaRMMoSaHN): D-sorbitol degradation I
Organism: an organism or community that the file does not name
5 reactions and 6 genes.

1. D-Glucitol:NAD+ 2-oxidoreductase (rxn00634_c0), EC 1.1.1.14
   NAD + Sorbitol <=> H+ + NADH + D-Fructose  (cytosol)
   Genes: NOEMGP_02985 or NOEMGP_07925 or NOEMGP_14275 or NOEMGP_16505 or NOEMGP_21915

2. ATP:D-fructose 6-phosphotransferase (rxn00547_c0), EC 2.7.1.4
   ATP + D-Fructose => H+ + ADP + D-fructose-6-phosphate  (cytosol)
   Genes: NOEMGP_15455

3. ATP:D-fructose 6-phosphotransferase (rxn15081_c0), EC 2.7.1.4
   ATP + D-Fructose => H+ + ADP + 6-O-phosphonato-beta-D-fructofuranose  (cytosol)
   Genes: NOEMGP_15455

4. L-iditol:NAD+ 2-oxidoreductase (rxn04943_c0), EC 1.1.1.14
   NAD + L-Iditol <=> H+ + NADH + L-Sorbose  (cytosol)
   Genes: NOEMGP_02985 or NOEMGP_07925 or NOEMGP_14275 or NOEMGP_16505 or NOEMGP_21915

5. ATP:D-fructose 6-phosphotransferase (rxn15435_c0), EC 2.7.1.4
   ATP + FRUCTOSE => H+ + ADP + 6-O-phosphonato-beta-D-fructofuranose  (cytosol)
   Genes: NOEMGP_15455